525328.13 (emmamglass/bacterialvaginosis_interactions): Valine, leucine and isoleucine degradation
Organism: Lactobacillus iners DSM 13335
3 reactions and 1 gene.
The model file names no subsystems; reactions are grouped by the subsystem or pathway that their identifiers have in BiGG, VMH, KEGG or MetaCyc, so a group may be only a fragment of its pathway.
The model names genes by KEGG entries, such as dex:HWD60_13890. These are probably homologs, not this organism's own genes.

- Methacrylyl-CoA + H2O <-> (S)-3-Hydroxyisobutyryl-CoA in the cytosol. (S)-3-Hydroxyisobutyryl-CoA hydro-lyase (EC 4.2.1.17), encoded by dex:HWD60_13890.
- Dimethylacryloyl-CoA + H2O <-> 3-Hydroxyisovaleryl-CoA in the cytosol. Enoyl-Coa Hydratase, 3-Hydroxyisovaleryl-Coa Forming (EC 4.2.1.17), encoded by dex:HWD60_13890.
- 2-methyl-3-hydroxy-butyryl-CoA <-> Tiglyl-CoA + H2O in the cytosol. Unsaturated Acyl-Coa Hydratase (EC 4.2.1.17), encoded by dex:HWD60_13890.